# Efferocytosis - Brucella sp. 09RB8471
KEGG pathway brj04148
Organism: Brucella sp. 09RB8471 (Prokaryotes > Bacteria > Alphaproteobacteria > Brucella)
Projected from a reference pathway through KEGG orthologs, so not all of it need apply to this organism.
Class: Cellular Processes > Transport and catabolism

## Genes
  BKD03_02075: arginase [K01476; EC 3.5.3.1]
  BKD03_01275: ornithine decarboxylase [K01581; EC 4.1.1.17]
  BKD03_14090: ubiquinol-cytochrome c reductase iron-sulfur subunit [K00411; EC 7.1.1.8]
